One subsystem of AGORA2 Escherichia coli DEC13A, a genome-scale metabolic model of Escherichia coli DEC13A, version 2.01: 86 reactions and 72 genes.

1. 2,3-Cyclic UMP 3-nucleotidohydrolase, EC 3.1.4.16
   2,3-cyclic UMP(1-) + Water → 3-UMP(2-) + proton  (cytosol)
   Genes: BE02_RS21325
   MetaNetX MNXR34

2. 2,3-Cyclic CMP 3-nucleotidohydrolase, EC 3.1.4.16
   2,3-Cyclic CMP + Water → 3-cmp + proton  (cytosol)
   Genes: BE02_RS21325
   MetaNetX MNXR35

3. 2,3-Cyclic AMP 3-nucleotidohydrolase, EC 3.1.4.16
   2,3-Cyclic AMP + Water → 3-AMP(2-) + proton  (cytosol)
   Genes: BE02_RS21325
   MetaNetX MNXR36

4. 2,3-Cyclic GMP 3-nucleotidohydrolase, EC 3.1.4.16
   2,3-Cyclic GMP + Water → 3-GMP + proton  (cytosol)
   Genes: BE02_RS21325
   MetaNetX MNXR37

5. Adenylate Kinase, EC 2.7.4.3
   AMP + ATP ⇌ 2 ADP  (cytosol)
   Genes: 868196.3.689_17.peg
   Rhea 12976; KEGG R00127; MetaNetX MNXR95450

6. adenylate kinase (Inorganic triphosphate), EC 2.7.4.3
   AMP + triphosphate(5-) ⇌ ADP + Diphosphate  (cytosol)
   Genes: BE02_RS18375 or WP_001345715.1
   MetaNetX MNXR480

7. Adentylate Kinase (GTP), EC 2.7.4.10, 2.7.4.4
   AMP + GTP ⇌ ADP + GDP  (cytosol)
   Genes: 868196.3.689_17.peg
   MetaNetX MNXR95452

8. Adenylate Cyclase, EC 4.6.1.1
   ATP → 3,5-cyclic AMP(1-) + Diphosphate  (cytosol)
   Genes: (BE02_RS02360 or BE02_RS06070 or WP_000281681.1) or (BE02_RS02360 or BE02_RS06070 or WP_000281681.1)
   Rhea 15392; KEGG R00089; MetaNetX MNXR95444

9. 3, 5-Cyclic-Nucleotide Phosphodiesterase, EC 3.1.4.17, 3.1.4.53
   3,5-cyclic AMP(1-) + Water → AMP + proton  (cytosol)
   Genes: BE02_RS06180
   Rhea 25280; KEGG R00191; MetaNetX MNXR95886

10. ADPribose Diphosphatase, EC 3.6.1.13
   ADPribose + Water → AMP + 2 proton + alpha-D-Ribose 5-phosphate  (cytosol)
   Genes: WP_000917117.1 or BE02_RS06170
   MetaNetX MNXR95480

11. AMP nucleosidase, EC 3.2.2.4
   AMP + Water → Adenine + alpha-D-Ribose 5-phosphate  (cytosol)
   Genes: BE02_RS11430 or WP_001060258.1
   MetaNetX MNXR68363

12. adenine deaminase, EC 3.5.4.2
   Adenine + Water + proton → Hypoxanthine + Ammonium  (cytosol)
   Genes: WP_001065695.1 or BE02_RS03050
   Rhea 23691; KEGG R01244; MetaNetX MNXR95443

13. hypoxanthine dehydrogenase, EC 1.17.1.4
   Water + Hypoxanthine + Nicotinamide adenine dinucleotide → proton + Nicotinamide adenine dinucleotide - reduced + Xanthine  (cytosol)
   Genes: BE02_RS19290 or BE02_RS07200 or BE02_RS07195 or BE02_RS07190
   Rhea 24673; KEGG R01768; MetaNetX MNXR100747

14. Purine-Nucleoside Phosphorylase (Xanthosine), EC 2.4.2.-, 2.4.2.1
   hydrogenphosphate + xanthosine ⇌ alpha-D-Ribose 1-phosphate + Xanthine  (cytosol)
   Genes: BE02_RS20640 or WP_000224877.1
   Rhea 27641; KEGG R02297; MetaNetX MNXR103349

15. Purine-Nucleoside Phosphorylase (Adenosine), EC 2.4.2.1
   Adenosine + hydrogenphosphate ⇌ Adenine + alpha-D-Ribose 1-phosphate  (cytosol)
   Genes: BE02_RS20640 or WP_000224877.1
   Rhea 27645; KEGG R01561; MetaNetX MNXR103343

16. Ap4A hydrolase, EC 3.6.1.41
   P(1),P(4)-bis(5-adenosyl) tetraphosphate(4-) + Water → 2 ADP + 2 proton  (cytosol)
   Genes: BE02_RS20305
   MetaNetX MNXR734

17. 3, 5-Bisphosphate Nucleotidase, EC 3.1.3.7, 3.1.3.97
   Water + adenosine 3,5-bismonophosphate(4-) → AMP + hydrogenphosphate  (cytosol)
   Genes: BE02_RS21320 or WP_001241872.1
   Rhea 10043; KEGG R00188; MetaNetX MNXR96321

18. 3,5-Cyclic-nucleotide 5-nucleotidohydrolase
   3,5-Cyclic nucleotide + Water ⇌ Nucleoside 5-phosphate  (cytosol)
   Genes: BE02_RS06180

19. ATPcytidine 5-Phosphotransferase, EC 2.7.1.213, 2.7.1.48
   ATP + Cytidine → ADP + CMP + proton  (cytosol)
   Genes: BE02_RS11020 or WP_001295424.1 or (BE02_RS07510 or WP_000808376.1)
   Rhea 24677; KEGG R00513; MetaNetX MNXR97041

20. cytidine kinase (GTP), EC 2.7.1.213, 2.7.1.48
   Cytidine + GTP → CMP + GDP + proton  (cytosol)
   Genes: BE02_RS11020 or WP_001295424.1 or (BE02_RS07510 or WP_000808376.1)
   Rhea 28165; KEGG R00517; MetaNetX MNXR97042

21. Cytidylate Kinase (CMP), EC 2.7.4.14, 2.7.4.25
   ATP + CMP ⇌ ADP + CDP  (cytosol)
   Genes: WP_000125016.1 or BE02_RS16380
   Rhea 11603; KEGG R00512; MetaNetX MNXR97047

22. adenylate kinase (CTP)
   AMP + CTP ⇌ ADP + CDP  (cytosol)
   Genes: 868196.3.689_17.peg

23. Nucleoside-Diphosphate Kinase (ATP:CDP), EC 2.7.4.6
   ATP + CDP ⇌ ADP + CTP  (cytosol)
   Genes: BE02_RS08935 or WP_000963837.1
   Rhea 25240; KEGG R00570; MetaNetX MNXR101936

24. dCTP deaminase, EC 3.5.4.13
   CTP + Water + proton → Ammonium + UTP  (cytosol)
   Genes: WP_001234767.1 or BE02_RS11025
   MetaNetX MNXR82167

25. CTP Synthase (NH3), EC 6.3.4.2
   ATP + Ammonium + UTP → ADP + CTP + 2 proton + hydrogenphosphate  (cytosol)
   Genes: BE02_RS07625 or (WP_000207685.1 or BE02_RS05465)
   Rhea 16600; KEGG R00571; MetaNetX MNXR96944

26. ribonucleoside-triphosphate reductase (CTP), EC 1.17.4.2
   CTP + Reduced thioredoxin → dCTP + Water + Oxidized thioredoxin  (cytosol)
   Genes: BE02_RS21210
   KEGG R02022; MetaNetX MNXR104076

27. adenylate kinase (dCTP)
   AMP + dCTP ⇌ ADP + dCDP  (cytosol)
   Genes: 868196.3.689_17.peg

28. Cytidylate Kinase (dCMP), EC 2.7.4.13, 2.7.4.14, 2.7.4.25
   ATP + dCMP ⇌ ADP + dCDP  (cytosol)
   Genes: WP_000125016.1 or BE02_RS16380
   Rhea 25097; KEGG R01665; MetaNetX MNXR97053

29. Nucleoside-Diphosphate Kinase (ATP:dCDP), EC 2.7.4.6
   ATP + dCDP ⇌ ADP + dCTP  (cytosol)
   Genes: BE02_RS08935 or WP_000963837.1
   Rhea 27681; KEGG R02326; MetaNetX MNXR101939

30. dCTP deaminase, EC 3.5.4.13
   dCTP + Water + proton → dUTP + Ammonium  (cytosol)
   Genes: WP_001234767.1 or BE02_RS11025
   Rhea 22683; KEGG R02325; MetaNetX MNXR97201

31. adenylate kinase (dUTP)
   AMP + dUTP ⇌ ADP + dUDP  (cytosol)
   Genes: 868196.3.689_17.peg

32. Nucleoside-Diphosphate Kinase (ATP:dUDP), EC 2.7.4.6
   ATP + dUDP ⇌ ADP + dUTP  (cytosol)
   Genes: BE02_RS08935 or WP_000963837.1
   Rhea 28585; KEGG R02331; MetaNetX MNXR101938

33. ATP:dUMP Phosphotransferase, EC 3.2.1.18
   ATP + dUMP ⇌ ADP + dUDP  (cytosol)
   Genes: WP_001295237.1 or BE02_RS00655 or BE02_RS03150
   MetaNetX MNXR70065

34. UTPcytidine 5-phosphotransferase, EC 2.7.1.48
   Cytidine + UTP → CMP + proton + UDP  (cytosol)
   Genes: BE02_RS11020 or WP_001295424.1 or (WP_000808376.1 or BE02_RS07510)
   MetaNetX MNXR73672

35. Nucleoside-Diphosphate Kinase (ATP:UDP), EC 2.7.4.6
   ATP + UDP ⇌ ADP + UTP  (cytosol)
   Genes: 868196.3.2704_16.peg
   Rhea 25101; KEGG R00156; MetaNetX MNXR101935

36. ribonucleoside-triphosphate reductase (UTP), EC 1.17.4.2
   Reduced thioredoxin + UTP → dUTP + Water + Oxidized thioredoxin  (cytosol)
   Genes: BE02_RS21210
   KEGG R02023; MetaNetX MNXR104079

37. Uridine triphosphate:AMP phosphotransferase, EC 2.7.4.10
   AMP + UTP ⇌ ADP + UDP  (cytosol)
   Genes: 868196.3.689_17.peg
   MetaNetX MNXR73615

38. Ribonucleoside-Diphosphate Reductase (CDP), EC 1.17.4.1
   CDP + Reduced thioredoxin → dCDP + Water + Oxidized thioredoxin  (cytosol)
   Genes: BE02_RS10215 or (BE02_RS08125 and BE02_RS08120 and BE02_RS08130) or BE02_RS10220
   KEGG R02024; MetaNetX MNXR104064

39. Deoxyguanylate Kinase (dGMP:ATP), EC 2.7.4.12, 2.7.4.13, 2.7.4.8
   ATP + dGMP ⇌ ADP + dGDP  (cytosol)
   Genes: (WP_001295237.1 or BE02_RS03150 or BE02_RS00655) or (WP_001295237.1 or BE02_RS00655 or BE02_RS03150)
   Rhea 12700; KEGG R02090; MetaNetX MNXR97320

40. adenylate kinase (dGTP)
   AMP + dGTP ⇌ ADP + dGDP  (cytosol)
   Genes: 868196.3.689_17.peg

41. Nucleoside-Diphosphate Kinase (ATP:dGDP), EC 2.7.4.6
   ATP + dGDP ⇌ ADP + dGTP  (cytosol)
   Genes: BE02_RS08935 or WP_000963837.1
   Rhea 27693; KEGG R01857; MetaNetX MNXR96118

42. Deoxyuridine Kinase (ATP:Deoxyuridine), EC 2.7.1.145, 2.7.1.21
   ATP + Deoxyuridine → ADP + dUMP + proton  (cytosol)
   Genes: (WP_000068079.1 or BE02_RS14910) or WP_001240703.1
   Rhea 28209; KEGG R02099; MetaNetX MNXR97817

43. Thymidylate Synthase, EC 2.1.1.45
   dUMP + 5,10-Methylenetetrahydrofolate → 7,8-Dihydrofolate + dTMP  (cytosol)
   Genes: 868196.3.3032_20.peg
   KEGG R02101; MetaNetX MNXR104889

44. DTMP Kinase, EC 2.7.4.12, 2.7.4.13, 2.7.4.9
   ATP + dTMP → ADP + dTDP  (cytosol)
   Genes: BE02_RS15490 or WP_001257000.1
   Rhea 13520; KEGG R02094; MetaNetX MNXR97804

45. adenylate kinase (dTTP)
   AMP + dTTP ⇌ ADP + dTDP  (cytosol)
   Genes: 868196.3.689_17.peg

46. Nucleoside-Diphosphate Kinase (ATP:dTDP), EC 2.7.4.6
   ATP + dTDP ⇌ ADP + dTTP  (cytosol)
   Genes: BE02_RS08935 or WP_000963837.1
   Rhea 27685; KEGG R02093; MetaNetX MNXR101937

47. Deoxyuridine Phosphorylase, EC 2.4.2.1, 2.4.2.2, 2.4.2.3, 2.4.2.4
   Deoxyuridine + hydrogenphosphate ⇌ 2-Deoxy-D-ribose 1-phosphate + uracil  (cytosol)
   Genes: BE02_RS20640 or WP_000224877.1
   Rhea 22827; KEGG R02484; MetaNetX MNXR97818

48. guanosine-5-triphosphate,3-diphosphate diphosphatase, EC 3.6.1.40
   Guanosine 3-diphosphate 5-triphosphate + Water → proton + hydrogenphosphate + Guanosine 3,5-bis(diphosphate)  (cytosol)
   Genes: WP_001299253.1 or BE02_RS02500
   MetaNetX MNXR69191

49. guanosine-3,5-bis(diphosphate) 3-diphosphatase, EC 3.1.7.2
   Water + Guanosine 3,5-bis(diphosphate) → GDP + Diphosphate  (cytosol)
   Genes: BE02_RS07605 or BE02_RS03140
   MetaNetX MNXR69771

50. Inosine hydrolase, EC 3.2.2.8
   Water + Inosine → Hypoxanthine + D-ribose  (cytosol)
   Genes: BE02_RS10580 or BE02_RS20420
   MetaNetX MNXR69281

51. Nucleoside-Diphosphate Kinase (ATP:GDP), EC 2.7.4.6
   ATP + GDP ⇌ ADP + GTP  (cytosol)
   Genes: BE02_RS08935 or WP_000963837.1
   Rhea 27689; KEGG R00330; MetaNetX MNXR96119

52. Nucleoside-Diphosphate Kinase (ATP:DIDP), EC 2.7.4.6
   ATP + dIDP ⇌ ADP + dITP(4-)  (cytosol)
   Genes: WP_000963837.1
   Rhea 30942; KEGG R03530; MetaNetX MNXR101934

53. ATP:nucleoside-phosphate phosphotransferase
   ATP + Nucleoside phosphate ⇌ ADP + Nucleoside diphosphate  (cytosol)
   Genes: WP_001295237.1 or BE02_RS00655 or BE02_RS03150

54. 5-Nucleotidase (dAMP), EC 3.1.3.5, 3.1.3.89
   dAMP(2-) + Water → 2-deoxyadenosine + hydrogenphosphate  (cytosol)
   Genes: BE02_RS18345
   Rhea 29374; KEGG R02088; MetaNetX MNXR102036

55. Deoxyadenosine Deaminase, EC 3.5.4.4
   2-deoxyadenosine + Water + proton → Deoxyinosine + Ammonium  (cytosol)
   Genes: BE02_RS13540 or WP_000567490.1
   Rhea 28193; KEGG R02556; MetaNetX MNXR97076

56. 5-Nucleotidase (AMP), EC 3.1.3.5
   AMP + Water → Adenosine + hydrogenphosphate  (cytosol)
   Genes: BE02_RS18345
   Rhea 29378; KEGG R00183; MetaNetX MNXR102037

57. Adenosine Kinase, EC 2.7.1.20, 2.7.1.74
   Adenosine + ATP → ADP + AMP + proton  (cytosol)
   Genes: WP_001269530.1 or BE02_RS20050
   Rhea 20827; KEGG R00185; MetaNetX MNXR95456

58. 5-Nucleotidase (dGMP), EC 3.1.3.5, 3.1.3.89
   dGMP + Water → Deoxyguanosine + hydrogenphosphate  (cytosol)
   Genes: BE02_RS18345
   Rhea 29382; KEGG R01968; MetaNetX MNXR102038

59. 3, 5-Cyclic-Nucleotide Phosphodiesterase, EC 3.1.4.17, 3.1.4.35
   3,5-cyclic GMP(1-) + Water → GMP + proton  (cytosol)
   Genes: BE02_RS06180
   Rhea 16960; KEGG R01234; MetaNetX MNXR100078

60. Guanylate Kinase (GMP:ATP), EC 2.7.4.8
   ATP + GMP ⇌ ADP + GDP  (cytosol)
   Genes: (BE02_RS00655 or BE02_RS03150 or WP_001295237.1) or (BE02_RS03150 or BE02_RS00655 or WP_001295237.1)
   Rhea 20783; KEGG R00332; MetaNetX MNXR100144

61. guanylate kinase (GMPdATP), EC 2.7.4.8
   dATP + GMP ⇌ dADP + GDP  (cytosol)
   Genes: WP_001295237.1 or BE02_RS00655 or BE02_RS03150
   MetaNetX MNXR69139

62. adenylate kinase (dATP)
   AMP + dATP ⇌ ADP + dADP  (cytosol)
   Genes: 868196.3.689_17.peg

63. Nucleoside-Diphosphate Kinase (ATP:dADP), EC 2.7.4.6
   ATP + dADP ⇌ ADP + dATP  (cytosol)
   Genes: BE02_RS08935 or WP_000963837.1
   Rhea 27677; KEGG R01137; MetaNetX MNXR101940

64. ATP:AMP Phosphotransferase Ec:2.7.4.11
   ATP + dAMP(2-) ⇌ ADP + dADP  (cytosol)
   Genes: BE02_RS18375 or WP_001345715.1
   MetaNetX MNXR68634

65. GMP Reductase, EC 1.7.1.7
   GMP + 2 proton + Nicotinamide adenine dinucleotide phosphate - reduced → IMP + Nicotinamide adenine dinucleotide phosphate + Ammonium  (cytosol)
   Genes: 868196.3.334.peg
   Rhea 17188; KEGG R01134; MetaNetX MNXR100382

66. Adenylosuccinate Synthase, EC 6.3.4.4
   L-aspartate + GTP + IMP → N6-(1,2-Dicarboxyethyl)-AMP + GDP + 2 proton + hydrogenphosphate  (cytosol)
   Genes: 868196.3.4561.peg
   Rhea 15756; KEGG R01135; MetaNetX MNXR95495

67. IMP Dehydrogenase, EC 1.1.1.205
   Water + IMP + Nicotinamide adenine dinucleotide → proton + Nicotinamide adenine dinucleotide - reduced + Xanthosine 5-phosphate  (cytosol)
   Genes: 868196.3.2692_19.peg
   Rhea 11711; KEGG R01130; MetaNetX MNXR100830

68. GMP Synthase, EC 6.3.5.2
   ATP + L-glutamine + Water + Xanthosine 5-phosphate → AMP + L-glutamate + GMP + 2 proton + Diphosphate  (cytosol)
   Genes: 868196.3.2693_17.peg
   Rhea 11683; KEGG R01231; MetaNetX MNXR100384

69. 5-Nucleotidase (GMP), EC 3.1.3.5
   GMP + Water → Guanosine + hydrogenphosphate  (cytosol)
   Genes: BE02_RS18345
   Rhea 27717; KEGG R01227; MetaNetX MNXR100381

70. Guanosine ribohydrolase, EC 3.2.2.1
   Guanosine + Water → Guanine + D-ribose  (cytosol)
   Genes: BE02_RS10580 or BE02_RS20420
   MetaNetX MNXR69180

71. guanosine kinase, EC 2.7.1.73
   ATP + Guanosine → ADP + GMP + proton  (cytosol)
   Genes: BE02_RS18360
   MetaNetX MNXR2817

72. Guanosine Aminohydrolase, EC 3.5.4.15
   Guanosine + Water + proton ⇌ Ammonium + xanthosine  (cytosol)
   Genes: BE02_RS11230
   KEGG R02145; MetaNetX MNXR105466

73. Xanthosine hydrolase, EC 3.2.2.8
   Water + xanthosine → D-ribose + Xanthine  (cytosol)
   Genes: BE02_RS10580 or BE02_RS20420
   MetaNetX MNXR70077

74. 5-Nucleotidase (XMP), EC 3.1.3.5
   Water + Xanthosine 5-phosphate → hydrogenphosphate + xanthosine  (cytosol)
   Genes: BE02_RS18345
   Rhea 28533; KEGG R02719; MetaNetX MNXR102029

75. Ribonucleoside-Diphosphate Reductase (ADP), EC 1.17.4.1
   ADP + Reduced thioredoxin → dADP + Water + Oxidized thioredoxin  (cytosol)
   Genes: BE02_RS10215 or (BE02_RS08125 and BE02_RS08130 and BE02_RS08120) or BE02_RS10220
   KEGG R02017; MetaNetX MNXR104060

76. Ribonucleoside-Diphosphate Reductase (GDP), EC 1.17.4.1
   GDP + Reduced thioredoxin → dGDP + Water + Oxidized thioredoxin  (cytosol)
   Genes: BE02_RS10215 or (BE02_RS08120 and BE02_RS08130 and BE02_RS08125) or BE02_RS10220
   KEGG R02019; MetaNetX MNXR104062

77. Ribonucleoside-Diphosphate Reductase (UDP), EC 1.17.4.1
   Reduced thioredoxin + UDP → dUDP + Water + Oxidized thioredoxin  (cytosol)
   Genes: BE02_RS10215 or (BE02_RS08125 and BE02_RS08120 and BE02_RS08130) or BE02_RS10220
   KEGG R02018; MetaNetX MNXR104066

78. ribonucleoside-triphosphate reductase (ATP), EC 1.17.4.2
   ATP + Reduced thioredoxin → dATP + Water + Oxidized thioredoxin  (cytosol)
   Genes: BE02_RS21210
   KEGG R02014; MetaNetX MNXR104070

79. ribonucleoside-triphosphate reductase (GTP), EC 1.17.4.2
   GTP + Reduced thioredoxin → dGTP + Water + Oxidized thioredoxin  (cytosol)
   Genes: BE02_RS21210
   KEGG R02020; MetaNetX MNXR104073

80. Sulfate Adenylyltransferase, EC 2.7.7.4
   ATP + proton + sulfate → 5-adenylyl sulfate(2-) + Diphosphate  (cytosol)
   Genes: 868196.3.2955_9.peg or 868196.3.2956_10.peg
   KEGG R00529; MetaNetX MNXR104240

81. Adenylyl-Sulfate Kinase, EC 2.7.1.25
   5-adenylyl sulfate(2-) + ATP → ADP + proton + Phosphoadenosine phosphosulfate  (cytosol)
   Genes: 868196.3.2954.peg
   Rhea 24155; KEGG R00509; MetaNetX MNXR95159

82. 3, 5-Bisphosphate Nucleotidase (Paps), EC 3.1.3.7
   Water + Phosphoadenosine phosphosulfate → 5-adenylyl sulfate(2-) + hydrogenphosphate  (cytosol)
   Genes: WP_001241872.1
   KEGG R00508; MetaNetX MNXR96322

83. Thymidine Kinase (ATP:Thymidine), EC 2.7.1.145, 2.7.1.21
   ATP + Thymidine → ADP + dTMP + proton  (cytosol)
   Genes: (WP_000068079.1 or BE02_RS14910) or WP_001240703.1
   KEGG R01567; MetaNetX MNXR104885

84. UMP Kinase, EC 2.7.4.14, 2.7.4.22, 2.7.4.4
   ATP + UMP ⇌ ADP + UDP  (cytosol)
   Genes: (BE02_RS18375 or WP_001345715.1) or (BE02_RS00655 or BE02_RS03150 or WP_001295237.1)
   KEGG R00158; MetaNetX MNXR105118

85. ITPcytidine 5-phosphotransferase, EC 2.7.4.14
   Cytidine + ITP(3-) → CMP + proton + IDP(3-)  (cytosol)
   Genes: (BE02_RS16380 or WP_000125016.1) or (BE02_RS07510 or WP_000808376.1)
   MetaNetX MNXR73711

86. Nucleoside-Diphosphate Kinase (ATP:IDP), EC 2.7.4.6
   ATP + IDP(3-) ⇌ ADP + ITP(3-)  (cytosol)
   Genes: BE02_RS08935 or WP_000963837.1
   Rhea 30350; KEGG R00722; MetaNetX MNXR101941

Genes: BE02_RS21325, WP_001065695.1, BE02_RS03050, 868196.3.689_17.peg, BE02_RS18375, WP_001345715.1, BE02_RS02360, BE02_RS06070, WP_000281681.1, WP_001269530.1, BE02_RS20050, WP_000917117.1, BE02_RS06170, 868196.3.2954.peg, 868196.3.4561.peg, BE02_RS11430, WP_001060258.1, BE02_RS20305, BE02_RS21320, WP_001241872.1, BE02_RS06180, BE02_RS07625, WP_000207685.1, BE02_RS05465, BE02_RS11020, WP_001295424.1, BE02_RS07510, WP_000808376.1, BE02_RS16380, WP_000125016.1, BE02_RS13540, WP_000567490.1, WP_001234767.1, BE02_RS11025, WP_001295237.1, BE02_RS03150, BE02_RS00655, BE02_RS15490, WP_001257000.1, WP_000068079.1, BE02_RS14910, WP_001240703.1, BE02_RS20640, WP_000224877.1, 868196.3.334.peg, 868196.3.2693_17.peg, BE02_RS10580, BE02_RS20420, BE02_RS18360, WP_001299253.1, BE02_RS02500, BE02_RS19290, BE02_RS07200, BE02_RS07195, BE02_RS07190, 868196.3.2692_19.peg, BE02_RS08935, WP_000963837.1, 868196.3.2704_16.peg, BE02_RS18345, BE02_RS07605, BE02_RS03140, BE02_RS10215, BE02_RS08125, BE02_RS08130, BE02_RS08120, BE02_RS10220, BE02_RS21210, 868196.3.2955_9.peg, 868196.3.2956_10.peg, 868196.3.3032_20.peg, BE02_RS11230

Subsystem: Nucleotide interconversion